One subsystem of AGORA2 Escherichia coli KO11, a genome-scale metabolic model of Escherichia coli KO11, version 2.01: 15 reactions and 17 genes.

1. 5aizc decarboxylase, EC 4.1.1.21
   5-amino-1-(5-phospho-D-ribosyl)imidazole-4-carboxylate + proton → 5-amino-1-(5-phospho-D-ribosyl)imidazole + Carbon dioxide  (cytosol)
   Genes: (KO11_RS21985 and KO11_RS21980) or KO11_RS21985 or KO11_RS21980

2. Adenosine Deaminase, EC 3.5.4.4
   Adenosine + Water + proton → Inosine + Ammonium  (cytosol)
   Genes: KO11_RS15385

3. Purine-Nucleoside Phosphorylase (Inosine), EC 2.4.2.1, 2.4.2.15
   Inosine + hydrogenphosphate ⇌ Hypoxanthine + alpha-D-Ribose 1-phosphate  (cytosol)
   Genes: KO11_RS24630

4. Purine-Nucleoside Phosphorylase (Deoxyinosine), EC 2.4.2.1, 2.4.2.4
   Deoxyinosine + hydrogenphosphate ⇌ 2-Deoxy-D-ribose 1-phosphate + Hypoxanthine  (cytosol)
   Genes: KO11_RS24630

5. Purine-Nucleoside Phosphorylase (Deoxyadenosine), EC 2.4.2.1
   2-deoxyadenosine + hydrogenphosphate ⇌ 2-Deoxy-D-ribose 1-phosphate + Adenine  (cytosol)
   Genes: KO11_RS24630

6. Purine-Nucleoside Phosphorylase (Deoxyguanosine), EC 2.4.2.1, 2.4.2.4
   Deoxyguanosine + hydrogenphosphate ⇌ 2-Deoxy-D-ribose 1-phosphate + Guanine  (cytosol)
   Genes: KO11_RS24630

7. Guanine Deaminase, EC 3.5.4.3
   Guanine + Water + proton → Ammonium + Xanthine  (cytosol)
   Genes: KO11_RS08755

8. Xanthine phosphoribosyltransferase, reversible, EC 2.4.2.22, 2.4.2.8
   Diphosphate + Xanthosine 5-phosphate ⇌ 5-Phospho-alpha-D-ribose 1-diphosphate + Xanthine  (cytosol)
   Genes: KO11_RS00635 or KO11_RS23240

9. Xanthine:NAD+ Oxidoreductase, EC 1.17.1.4
   Water + Nicotinamide adenine dinucleotide + Xanthine → proton + Nicotinamide adenine dinucleotide - reduced + Urate  (cytosol)
   Genes: KO11_RS23190 or (KO11_RS08840 and KO11_RS08835 and KO11_RS08830)

10. Purine-Nucleoside Phosphorylase (Guanosine), EC 2.4.2.1, 2.4.2.15
   Guanosine + hydrogenphosphate ⇌ Guanine + alpha-D-Ribose 1-phosphate  (cytosol)
   Genes: KO11_RS24630

11. adenosine hydrolase, EC 3.2.2.8
   Adenosine + Water → Adenine + D-ribose  (cytosol)
   Genes: KO11_RS12400 or KO11_RS00150

12. allantoinase, EC 3.5.2.5
   Allantoin + Water → allantoate + proton  (cytosol)
   Genes: KO11_RS22035

13. 5-Nucleotidase (IMP), EC 3.1.3.5, 3.1.3.99
   Water + IMP → Inosine + hydrogenphosphate  (cytosol)
   Genes: KO11_RS24025 or KO11_RS22185

14. ureidoglycolate dehydrogenase, EC 1.1.1.154
   Nicotinamide adenine dinucleotide + (-)-Ureidoglycolate → proton + Nicotinamide adenine dinucleotide - reduced + Oxalureate  (cytosol)
   Genes: KO11_RS22010

15. (S)-urdglyc[c]:nad[c]P+ oxidoreductase, EC 1.1.1.154
   Nicotinamide adenine dinucleotide phosphate + (-)-Ureidoglycolate ⇌ proton + Nicotinamide adenine dinucleotide phosphate - reduced + Oxalureate  (cytosol)
   Genes: KO11_RS22010

Genes: KO11_RS21985, KO11_RS21980, KO11_RS15385, KO11_RS12400, KO11_RS00150, KO11_RS22035, KO11_RS08755, KO11_RS24025, KO11_RS22185, KO11_RS24630, KO11_RS22010, KO11_RS00635, KO11_RS23240, KO11_RS23190, KO11_RS08840, KO11_RS08835, KO11_RS08830

Subsystem: Purine catabolism